# Thiamine metabolism - Leifsonia sp. McL0608
KEGG pathway leil00730
Organism: Leifsonia sp. McL0608 (Prokaryotes > Bacteria > Actinomycetota > Leifsonia)
Projected from a reference pathway through KEGG orthologs, so not all of it need apply to this organism.
Only part of this genome's gene assignments is listed here.
Class: Metabolism > Metabolism of cofactors and vitamins

## Reactions
* Thiamin monophosphate => Thiamin diphosphate. ATP + Thiamin monophosphate <=> ADP + Thiamin diphosphate (R00617, EC 2.7.4.16). Catalysed by thiamine-monophosphate kinase: thiL (AAYO93_06875).
